Model Exported from COBRA Toolbox (hongzhonglu/yeast_GEM_multi_omics_analysis): genome-scale metabolic model of Saccharomyces cerevisiae S288C
File BY4741_Stressed_1784042160_C50_BY66.xml in the GitHub repository hongzhonglu/yeast_GEM_multi_omics_analysis.

The model has 2964 reactions, 2312 metabolites and 827 genes. Metabolites by compartment: cytoplasm 2312.

Subsystems (reactions, genes):
- Glycerolipid metabolism: 315, 24
- Exchange reaction: 273, 0
- Transport [c, e]: 224, 98
- SLIME reaction: 188, 0
- Inositol phosphate metabolism: 160, 17
- Glycerophospholipid metabolism: 149, 21
- Transport [c, m]: 104, 21
- Sphingoglycolipid metabolism: 93, 6
- Transport [erm, lp]: 78, 0
- Purine metabolism: 77, 41
- Transport [c, erm]: 72, 3
- Pyrimidine metabolism: 50, 26
- Transport [c, n]: 49, 0
- Transport [ce, erm]: 44, 0
- Transport [c, v]: 41, 14
- Transport [er, g]: 40, 0
- Transport [erm, vm]: 40, 0
- Transport [c, lp]: 34, 0
- Transport [c, ce]: 30, 5
- Transport [erm, mm]: 30, 0
- Fatty acid ester pathway: 30, 23
- Transport [c, er]: 29, 5
- Transport [c, p]: 28, 1
- Steroid biosynthesis: 27, 13
- Glycolysis / gluconeogenesis: 27, 43
- Glycine, serine and threonine metabolism: 27, 22
- Arginine and proline metabolism: 26, 18
- tRNA metabolism: 26, 28
- Transport [erm, gm]: 24, 0
- Cysteine and methionine metabolism: 23, 26
- Valine, leucine and isoleucine metabolism: 22, 12
- Fatty acid biosynthesis: 21, 11
- Phenylalanine, tyrosine and tryptophan biosynthesis: 18, 13
- Citrate cycle (TCA cycle): 18, 24
- Tryptophan metabolism: 17, 13
- Sphingolipid metabolism: 17, 8
- Pyruvate metabolism: 16, 21
- Alanine, aspartate and glutamate metabolism: 16, 18
- Porphyrin and chlorophyll metabolism: 15, 24
- Fatty acid degradation: 15, 5
- N-glycan biosynthesis: 15, 23
- Transport [c, mm]: 15, 1
- Complex alcohol metabolism: 14, 13
- Transport [c, g]: 14, 2
- Transport [c, vm]: 14, 1
- Starch and sucrose metabolism: 13, 31
- Riboflavin metabolism: 13, 13
- Sulfur metabolism: 13, 12
- Pentose phosphate pathway: 13, 19
- Glutathione metabolism: 13, 21
- Histidine metabolism: 12, 9
- Nicotinate and nicotinamide metabolism: 12, 13
- Dipeptidases: 12, 3
- Alternate carbon metabolism: 11, 5
- Terpenoid backbone biosynthesis: 11, 8
- Pantothenate and coa biosynthesis: 10, 10
- Oxidative phosphorylation: 10, 52
- Thiamine metabolism: 10, 6
- Biosynthesis of unsaturated fatty acids: 10, 5
- Folate biosynthesis: 9, 7
- Tyrosine metabolism: 9, 6
- Fructose and mannose metabolism: 9, 8
- Growth: 9, 0
- Lysine metabolism: 8, 13
- Arginine biosynthesis: 8, 7
- Transport [erm, n]: 8, 0
- Transport [vm, gm]: 8, 0
- Transport [vm, ce]: 8, 0
- Amino sugar and nucleotide sugar metabolism: 7, 10
- Butanoate metabolism: 6, 5
- Phenylalanine metabolism: 6, 10
- Glyoxylate and dicarboxylate metabolism: 6, 2
- Glycosylphosphatidylinositol (gpi)-anchor biosynthesis: 6, 7
- Arachidonic acid metabolism: 6, 1
- Transport [c, gm]: 6, 0
- Lipoic acid metabolism: 6, 3
- Pentose and glucuronate interconversions: 5, 1
- Galactose metabolism: 5, 2
- Transport [erm, er]: 5, 1
- Transport [m, mm]: 5, 3
- Transport [p, m]: 5, 0
- Ubiquinone and other terpenoid-quinone biosynthesis: 4, 1
- Phosphatidylinositol signaling system: 4, 1
- One carbon pool by folate: 4, 3
- Beta-alanine metabolism: 4, 3
- C5-branched dibasic acid metabolism: 4, 3
- Nitrogen metabolism: 4, 1
- Cyclic nucleotide metabolism: 3, 1
- Cellular response to anaerobic conditions: 3, 2
- Transport[c, e]: 3, 1
- Vitamin b6 metabolism: 2, 1
- Superoxide metabolism: 2, 2
- Ascorbate and aldarate metabolism: 2, 1
- Taurine and hypotaurine metabolism: 2, 0
- Biotin metabolism: 1, 0
- Propanoate metabolism: 1, 0
- Transport [m, v]: 1, 2
- DNA repair: 1, 1
- Insect hormone biosynthesis: 1, 1

Biomass reaction biomass pseudoreaction: 55.3 ATP + 55.3 H2O + lipid + protein + carbohydrate + RNA + DNA + cofactor + ion => 55.3 ADP + biomass + 55.3 H+ + 55.3 phosphate